One subsystem of Path2Models BMID000000142143, a genome-scale metabolic model of Chlamydia trachomatis L2/25667R: 7 reactions and 2 genes.
The model assigns no subsystems; reactions are grouped by the KEGG pathway of their KEGG reaction, so a group may be only a fragment of its pathway. Arrows are two-way because the pipeline did not curate directions.

reaction | equation | compartment | EC | gene rule | PMID
L-Valine:pyruvate aminotransferase | 3-methyl-2-oxobutanoate + L-alanine zwitterion <-> L-valine zwitterion + pyruvate | intracellular | 2.6.1.66 | L225667R_00823 | -
L-Valine:NAD+ oxidoreductase(deaminating) | H(+) + NADH(2-) + NH4(+) + 3-methyl-2-oxobutanoate <-> L-valine zwitterion + H2O + NAD(+) | intracellular | 1.4.1.23, 1.4.1.9 | L225667R_00823 | -
L-leucine:NAD+ oxidoreductase (deaminating) | H(+) + NADH(2-) + NH4(+) + 4-methyl-2-oxopentanoate <-> L-leucine zwitterion + H2O + NAD(+) | intracellular | 1.4.1.9 | L225667R_00823 or MetaCyc_GJU4_822_MONOMER | -
L-Leucine:2-oxoglutarate aminotransferase | 4-methyl-2-oxopentanoate + L-glutamate <-> L-leucine zwitterion + 2-oxoglutarate | intracellular | 2.6.1.42, 2.6.1.6, 2.6.1.67 | L225667R_00823 | -
L-Valine:2-oxoglutarate aminotransferase | 3-methyl-2-oxobutanoate + L-glutamate <-> L-valine zwitterion + 2-oxoglutarate | intracellular | 2.6.1.42, 2.6.1.6 | L225667R_00823 | -
L-Isoleucine:2-oxoglutarate aminotransferase | 2-oxoglutarate + L-isoleucine zwitterion <-> (S)-3-methyl-2-oxovalerate + L-glutamate | intracellular | 2.6.1.42, 2.6.1.67 | L225667R_00823 | -
L-Isoleucine:NAD+ oxidoreductase(deaminating) | H2O + L-isoleucine zwitterion + NAD(+) <-> H(+) + NADH(2-) + NH4(+) + (S)-3-methyl-2-oxovalerate | intracellular | 1.4.1.9 | L225667R_00823 | -

Subsystem: Valine, leucine and isoleucine biosynthesis